L-valine degradation I in Phaeodactylum tricornutum
Subsystem of 16bestgem Phaeodactylum tricornutum, a genome-scale metabolic model of Phaeodactylum tricornutum. It holds 8 reactions and 32 genes.

1. L-3-Amino-isobutanoate:2-oxoglutarate aminotransferase (2.6.1.22-RXN)
   (S)-3-amino-2-methylpropanoate + 2-oxoglutarate <-> L-glutamate + (S)-methylmalonate-semialdehyde  (cytosol)
   Genes: PHATR_52110

2. dehydrogenase methylmalonate-semialdhyde dehydrogenase (RXN-11213)
   H2O + (S)-methylmalonate-semialdehyde + CoA + NAD+ -> hydrogencarbonate + NADH + H+ + propanoyl-CoA  (cytosol)
   Genes: (PHATRDRAFT_23467) or (PHATRDRAFT_49741) or (PHATRDRAFT_54535)

3. L-Valine:2-oxoglutarate aminotransferase (BRANCHED-CHAINAMINOTRANSFERVAL-RXN)
   L-valine + 2-oxoglutarate <-> L-glutamate + 3-methyl-2-oxobutanoate  (cytosol)
   Genes: (PHATRDRAFT_43697) or (PHATRDRAFT_32849) or (PHATRDRAFT_50806) or (PHATRDRAFT_50793) or (PHATRDRAFT_41496 and PHATRDRAFT_bd1517 and PHATRDRAFT_28585)

4. 3-Methyl-2-oxobutanoate:NAD+ oxidoreductase (1.2.1.25-RXN)
   3-methyl-2-oxobutanoate + CoA + NAD+ -> isobutanoyl-CoA + CO2 + NADH  (cytosol)
   Genes: (PHATRDRAFT_11021) or (PHATRDRAFT_54219) or (PHATRDRAFT_9476) or (PHATRDRAFT_bd1828 and PHATRDRAFT_23850)

5. isobutyryl-CoA dehydrogenase (MEPROPCOA-FAD-RXN)
   isobutanoyl-CoA + an oxidized electron-transfer flavoprotein + H+ -> methylacrylyl-CoA + a reduced electron-transfer flavoprotein  (cytosol)
   Genes: PHATRDRAFT_20310

6. methylacrylyl-CoA hydratase (METHYLACYLYLCOA-HYDROXY-RXN)
   (S)-3-hydroxy-isobutanoyl-CoA <-> methylacrylyl-CoA + H2O  (cytosol)
   Genes: (PHATRDRAFT_3061) or (PHATRDRAFT_48971) or (PHATRDRAFT_54494) or (PHATRDRAFT_40988) or (PHATRDRAFT_bd371)

7. 3-hydroxy-2-methylpropanoyl-CoA hydrolase (3-HYDROXYISOBUTYRYL-COA-HYDROLASE-RXN)
   (S)-3-hydroxy-isobutanoyl-CoA + H2O -> (S)-3-hydroxy-isobutanoate + H+ + CoA  (cytosol)
   Genes: (PHATRDRAFT_54528) or (PHATRDRAFT_55192) or (PHATRDRAFT_bd371) or (PHATRDRAFT_28497) or (PHATRDRAFT_55069) or (PHATRDRAFT_5527) or (PHATRDRAFT_35240)

8. oxidoreductase (3-HYDROXYISOBUTYRATE-DEHYDROGENASE-RXN)
   (S)-3-hydroxy-isobutanoate + NAD+ -> H+ + NADH + (S)-methylmalonate-semialdehyde  (cytosol)
   Genes: (PHATRDRAFT_11318) or (PHATRDRAFT_45141) or (PHATRDRAFT_47090) or (PHATRDRAFT_17487)